One subsystem of Lactobacillus casei 32G (Tjmoutinho/Lactobacillus), a genome-scale metabolic model of Lacticaseibacillus casei 32G: 7 reactions and 8 genes.
The model file names no subsystems; reactions are grouped by the subsystem or pathway that their identifiers have in BiGG, VMH, KEGG or MetaCyc, so a group may be only a fragment of its pathway.

1. glycine synthase, EC 1.4.4.2, 1.8.1.4, 2.1.2.10
   NAD + Glycine + Tetrahydrofolate <=> NADH + CO2 + NH3 + 5-10-Methylenetetrahydrofolate  (cytosol)
   Genes: 1051652_._3_._peg_._2340

2. 4-hydroxy-2-oxoglutarate glyoxylate-lyase (pyruvate-forming), EC 4.1.3.16, 4.1.3.42
   4-Hydroxy-2-oxoglutarate <=> Pyruvate + Glyoxalate  (cytosol)
   Genes: ((1051652_._3_._peg_._2916 or 1051652_._3_._peg_._83) and (1051652_._3_._peg_._2916 or 1051652_._3_._peg_._83)) or (1051652_._3_._peg_._2916 or 1051652_._3_._peg_._83)

3. Glycolate:NADP+ oxidoreductase, EC 1.1.1.26, 1.1.1.79
   NADP + Glycolate <=> NADPH + Glyoxalate + H+  (cytosol)
   Genes: 1051652_._3_._peg_._217 and 1051652_._3_._peg_._217

4. Glycolate:NAD+ oxidoreductase, EC 1.1.1.26, 1.1.1.29, 1.1.99.14
   NAD + Glycolate <=> NADH + Glyoxalate + H+  (cytosol)
   Genes: (1051652_._3_._peg_._217 and 1051652_._3_._peg_._217) or 1051652_._3_._peg_._217

5. 2-Phosphoglycolate phosphohydrolase, EC 3.1.3.18
   H2O + 2-Phosphoglycolate => Phosphate + Glycolate  (cytosol)
   Genes: 1051652_._3_._peg_._856

6. hydroxypyruvate carboxy-lyase (glycolaldehyde-forming), EC 4.1.1.40
   H+ + Hydroxypyruvate <=> CO2 + Glycolaldehyde  (cytosol)
   Genes: 1051652_._3_._peg_._1399 or 1051652_._3_._peg_._1400

7. glycolaldehyde:NAD+ oxidoreductase, EC 1.2.1.21
   H2O + NAD + Glycolaldehyde => NADH + 2 H+ + Glycolate  (cytosol)
   Genes: 1051652_._3_._peg_._2625

Genes: 1051652_._3_._peg_._217, 1051652_._3_._peg_._2625, 1051652_._3_._peg_._2340, 1051652_._3_._peg_._2916, 1051652_._3_._peg_._83, 1051652_._3_._peg_._856, 1051652_._3_._peg_._1399, 1051652_._3_._peg_._1400

Subsystem: Glyoxylate and dicarboxylate metabolism